A KEGG organism pathway
Organism: Methanomethylophilus alvi (Prokaryotes > Archaea > Thermoplasmatota > Methanomethylophilus) (part 1 of 3)
Projected from a reference pathway through KEGG orthologs, so not all of it need apply to this organism.

Reaction sequence 1
1) Pyruvate <=> (S)-2-Acetolactate. (S)-2-Acetolactate + CO2 <=> 2 Pyruvate (R00226, EC 2.2.1.6). Catalysed by acetolactate synthase I/II/III large subunit: MMALV_15130, MMALV_15170; acetolactate synthase I/III small subunit: MMALV_00740.
2) (S)-2-Acetolactate <=> 3-Hydroxy-3-methyl-2-oxobutanoic acid (R05071, EC 1.1.1.86). Catalysed by ketol-acid reductoisomerase: MMALV_15180.
3) 3-Hydroxy-3-methyl-2-oxobutanoic acid => (R)-2,3-Dihydroxy-3-methylbutanoate. (R)-2,3-Dihydroxy-3-methylbutanoate + NADP+ <=> 3-Hydroxy-3-methyl-2-oxobutanoic acid + NADPH + H+ (R04440, EC 1.1.1.86). Catalysed by ketol-acid reductoisomerase: MMALV_15180.
  Alternative to steps 2-3: (S)-2-Acetolactate => (R)-2,3-Dihydroxy-3-methylbutanoate. (R)-2,3-Dihydroxy-3-methylbutanoate + NADP+ <=> (S)-2-Acetolactate + NADPH + H+ (R04439, EC 1.1.1.86). Catalysed by ketol-acid reductoisomerase: MMALV_15180.
4) (R)-2,3-Dihydroxy-3-methylbutanoate <=> 3-Methyl-2-oxobutanoic acid. (R)-2,3-Dihydroxy-3-methylbutanoate <=> 3-Methyl-2-oxobutanoic acid + H2O (R04441, EC 4.2.1.9). Catalysed by dihydroxy-acid dehydratase: MMALV_03290.
5) 3-Methyl-2-oxobutanoic acid <=> L-Valine. L-Valine + 2-Oxoglutarate <=> 3-Methyl-2-oxobutanoic acid + L-Glutamate (R01214, EC 2.6.1.42). Catalysed by branched-chain amino acid aminotransferase: MMALV_00750.
6) New starting compound: 2-Oxobutanoate <=> (S)-2-Aceto-2-hydroxybutanoate. Pyruvate + 2-Oxobutanoate <=> (S)-2-Aceto-2-hydroxybutanoate + CO2 (R08648, EC 2.2.1.6). Catalysed by acetolactate synthase I/II/III large subunit: MMALV_15130, MMALV_15170; acetolactate synthase I/III small subunit: MMALV_00740.
7) (S)-2-Aceto-2-hydroxybutanoate <=> (R)-3-Hydroxy-3-methyl-2-oxopentanoate (R05069, EC 1.1.1.86). Catalysed by ketol-acid reductoisomerase: MMALV_15180.
8) (R)-3-Hydroxy-3-methyl-2-oxopentanoate => (R)-2,3-Dihydroxy-3-methylpentanoate. (R)-2,3-Dihydroxy-3-methylpentanoate + NADP+ <=> (R)-3-Hydroxy-3-methyl-2-oxopentanoate + NADPH + H+ (R05068, EC 1.1.1.86). Catalysed by ketol-acid reductoisomerase: MMALV_15180.
9) (R)-2,3-Dihydroxy-3-methylpentanoate <=> (S)-3-Methyl-2-oxopentanoic acid. (R)-2,3-Dihydroxy-3-methylpentanoate <=> (S)-3-Methyl-2-oxopentanoic acid + H2O (R05070, EC 4.2.1.9). Catalysed by dihydroxy-acid dehydratase: MMALV_03290.
10) (S)-3-Methyl-2-oxopentanoic acid <=> L-Isoleucine. L-Isoleucine + 2-Oxoglutarate <=> (S)-3-Methyl-2-oxopentanoic acid + L-Glutamate (R02199, EC 2.6.1.42). Catalysed by branched-chain amino acid aminotransferase: MMALV_00750.

Reaction sequence 2
1) L-Aspartate <=> 4-Phospho-L-aspartate. ATP + L-Aspartate <=> ADP + 4-Phospho-L-aspartate (R00480, EC 2.7.2.4). Catalysed by aspartate kinase: MMALV_15030.
2) 4-Phospho-L-aspartate <=> L-Aspartate 4-semialdehyde. L-Aspartate 4-semialdehyde + Orthophosphate + NADP+ <=> 4-Phospho-L-aspartate + NADPH + H+ (R02291, EC 1.2.1.11). Catalysed by aspartate-semialdehyde dehydrogenase: MMALV_04960.
3) L-Aspartate 4-semialdehyde <=> (2S,4S)-4-Hydroxy-2,3,4,5-tetrahydrodipicolinate. L-Aspartate 4-semialdehyde + Pyruvate <=> (2S,4S)-4-Hydroxy-2,3,4,5-tetrahydrodipicolinate + H2O (R10147, EC 4.3.3.7). Catalysed by 4-hydroxy-tetrahydrodipicolinate synthase: MMALV_15000.
4) (2S,4S)-4-Hydroxy-2,3,4,5-tetrahydrodipicolinate <=> 2,3,4,5-Tetrahydrodipicolinate. 2,3,4,5-Tetrahydrodipicolinate + NAD+ + H2O <=> (2S,4S)-4-Hydroxy-2,3,4,5-tetrahydrodipicolinate + NADH + H+ (R04198, EC 1.17.1.8). Catalysed by 4-hydroxy-tetrahydrodipicolinate reductase: MMALV_08600. Alternatively: 2,3,4,5-Tetrahydrodipicolinate + NADP+ + H2O <=> (2S,4S)-4-Hydroxy-2,3,4,5-tetrahydrodipicolinate + NADPH + H+ (R04199, EC 1.17.1.8). Catalysed by 4-hydroxy-tetrahydrodipicolinate reductase: MMALV_08600.
5) 2,3,4,5-Tetrahydrodipicolinate <=> LL-2,6-Diaminoheptanedioate. LL-2,6-Diaminoheptanedioate + 2-Oxoglutarate <=> 2,3,4,5-Tetrahydrodipicolinate + L-Glutamate + H2O (R07613, EC 2.6.1.83). Catalysed by LL-diaminopimelate aminotransferase: MMALV_15060.
6) LL-2,6-Diaminoheptanedioate <=> meso-2,6-Diaminoheptanedioate (R02735, EC 5.1.1.7). Catalysed by diaminopimelate epimerase: MMALV_15050.
7) meso-2,6-Diaminoheptanedioate <=> L-Lysine. meso-2,6-Diaminoheptanedioate <=> L-Lysine + CO2 (R00451, EC 4.1.1.20). Catalysed by diaminopimelate decarboxylase: MMALV_15040.

Reaction sequence 3 (genes listed for only part of it)
1) Sulfur-carrier protein <=> Adenylyl-[sulfur-carrier protein]. Sulfur-carrier protein + ATP <=> Adenylyl-[sulfur-carrier protein] + Diphosphate (R07459, EC 2.7.7.73). Catalysed by sulfur carrier protein ThiS adenylyltransferase: MMALV_06010.
2) Adenylyl-[sulfur-carrier protein] <=> Thiocarboxy-[sulfur-carrier protein]. [Enzyme]-S-sulfanylcysteine + Adenylyl-[sulfur-carrier protein] + Reduced acceptor <=> AMP + Thiocarboxy-[sulfur-carrier protein] + [Enzyme]-cysteine + Acceptor (R07461, EC 2.8.1.4). Catalysed by tRNA uracil 4-sulfurtransferase: MMALV_01690, MMALV_15460.
3) New starting compound: L-Tyrosine <=> Iminoglycine. L-Tyrosine + S-Adenosyl-L-methionine + Reduced acceptor <=> Iminoglycine + 4-Cresol + 5'-Deoxyadenosine + L-Methionine + Acceptor (R10246, EC 4.1.99.19). Catalysed by 2-iminoacetate synthase: MMALV_05990.
4) 1-Deoxy-D-xylulose 5-phosphate + Iminoglycine + Thiocarboxy-[sulfur-carrier protein] <=> 2-[(2R,5Z)-2-Carboxy-4-methylthiazol-5(2H)-ylidene]ethyl phosphate. 1-Deoxy-D-xylulose 5-phosphate + Iminoglycine + Thiocarboxy-[sulfur-carrier protein] <=> 2-[(2R,5Z)-2-Carboxy-4-methylthiazol-5(2H)-ylidene]ethyl phosphate + Sulfur-carrier protein + 2 H2O (R10247, EC 2.8.1.10). Catalysed by thiazole synthase: MMALV_06000.
5) 2-[(2R,5Z)-2-Carboxy-4-methylthiazol-5(2H)-ylidene]ethyl phosphate <=> 2-(2-Carboxy-4-methylthiazol-5-yl)ethyl phosphate. Reaction R09977. No gene is listed for this step.
6) New starting compound: Aminoimidazole ribotide <=> 4-Amino-2-methyl-5-(phosphooxymethyl)pyrimidine. Aminoimidazole ribotide + S-Adenosyl-L-methionine <=> 4-Amino-2-methyl-5-(phosphooxymethyl)pyrimidine + 5'-Deoxyadenosine + L-Methionine + Formate + CO (R03472, EC 4.1.99.17). Catalysed by phosphomethylpyrimidine synthase: MMALV_16700.
7) 4-Amino-2-methyl-5-(phosphooxymethyl)pyrimidine <=> 4-Amino-5-hydroxymethyl-2-methylpyrimidine diphosphate. ATP + 4-Amino-2-methyl-5-(phosphooxymethyl)pyrimidine <=> ADP + 4-Amino-5-hydroxymethyl-2-methylpyrimidine diphosphate (R04509, EC 2.7.4.7). Catalysed by hydroxymethylpyrimidine kinase / phosphomethylpyrimidine kinase / thiamine-phosphate diphosphorylase: MMALV_06080.
8) 4-Amino-5-hydroxymethyl-2-methylpyrimidine diphosphate + 2-(2-Carboxy-4-methylthiazol-5-yl)ethyl phosphate <=> Thiamin monophosphate. 4-Amino-5-hydroxymethyl-2-methylpyrimidine diphosphate + 2-(2-Carboxy-4-methylthiazol-5-yl)ethyl phosphate <=> Thiamin monophosphate + Diphosphate + CO2 (R10712, EC 2.5.1.3). Catalysed by thiamine-phosphate pyrophosphorylase: MMALV_06030; hydroxymethylpyrimidine kinase / phosphomethylpyrimidine kinase / thiamine-phosphate diphosphorylase: MMALV_06080.
9) Thiamin monophosphate <=> Thiamin diphosphate. ATP + Thiamin monophosphate <=> ADP + Thiamin diphosphate (R00617, EC 2.7.4.16). Catalysed by thiamine-monophosphate kinase: MMALV_14950.

Reaction sequence 4 (genes listed for only part of it)
1) Acetyl-CoA <=> Acetoacetyl-CoA. 2 Acetyl-CoA <=> CoA + Acetoacetyl-CoA (R00238, EC 2.3.1.9). Catalysed by acetyl-CoA C-acetyltransferase: MMALV_05620, MMALV_16940.
2) Acetoacetyl-CoA + Acetyl-CoA <=> (S)-3-Hydroxy-3-methylglutaryl-CoA. (S)-3-Hydroxy-3-methylglutaryl-CoA + CoA <=> Acetyl-CoA + H2O + Acetoacetyl-CoA (R01978, EC 2.3.3.10). Catalysed by hydroxymethylglutaryl-CoA synthase: MMALV_05610.
3) (S)-3-Hydroxy-3-methylglutaryl-CoA <=> (R)-Mevalonate. (R)-Mevalonate + CoA + 2 NADP+ <=> (S)-3-Hydroxy-3-methylglutaryl-CoA + 2 NADPH + 2 H+ (R02082, EC 1.1.1.34). Catalysed by hydroxymethylglutaryl-CoA reductase (NADPH): MMALV_07920.
4) (R)-Mevalonate <=> (R)-5-Phosphomevalonate. ATP + (R)-Mevalonate <=> ADP + (R)-5-Phosphomevalonate (R02245, EC 2.7.1.36). Catalysed by mevalonate kinase: MMALV_03600.
5) (R)-5-Phosphomevalonate <=> trans-Anhydromevalonate 5-phosphate. (R)-5-Phosphomevalonate <=> trans-Anhydromevalonate 5-phosphate + H2O (R12894, EC 4.2.1.182). Catalysed by phosphomecalonate degydratase small subunit: MMALV_04610; phosphomecalonate degydratase large subunit: MMALV_04600.
6) trans-Anhydromevalonate 5-phosphate <=> Isopentenyl phosphate. trans-Anhydromevalonate 5-phosphate <=> Isopentenyl phosphate + CO2 (R12895, EC 4.1.1.126). Catalysed by flavin prenyltransferase: MMALV_09210; anhydromevalonate phosphate decarboxylase: MMALV_10070.
7) From the product of step 3: (R)-Mevalonate <=> (R)-Mevalonate 3-phosphate. Reaction R10779. No gene is listed for this step.
8) (R)-Mevalonate 3-phosphate <=> (R)-Mevalonate 3,5-bisphosphate. Reaction R10780. No gene is listed for this step.
9) (R)-Mevalonate 3,5-bisphosphate <=> Isopentenyl phosphate. Reaction R10781. No gene is listed for this step.
10) Isopentenyl phosphate <=> Isopentenyl diphosphate. ATP + Isopentenyl phosphate <=> ADP + Isopentenyl diphosphate (R10093, EC 2.7.4.26). Catalysed by isopentenyl phosphate kinase: MMALV_14490.
11) Isopentenyl diphosphate <=> Dimethylallyl diphosphate (R01123, EC 5.3.3.2). Catalysed by isopentenyl-diphosphate Delta-isomerase: MMALV_14500.

Reaction sequence 5
1) Methanol <=> 2-(Methylthio)ethanesulfonate. Methanol + Coenzyme M <=> 2-(Methylthio)ethanesulfonate + H2O (R09098, EC 2.1.1.246, 2.1.1.90). Catalysed by methanol---5-hydroxybenzimidazolylcobamide Co-methyltransferase: MMALV_09470; [methyl-Co(III) methanol/glycine betaine-specific corrinoid protein]:coenzyme M methyltransferase: MMALV_03890, MMALV_05210, MMALV_09620; methanol corrinoid protein: MMALV_09460.
2) 2-(Methylthio)ethanesulfonate + Coenzyme B <=> Methane + Coenzyme M 7-mercaptoheptanoylthreonine-phosphate heterodisulfide. Coenzyme B + 2-(Methylthio)ethanesulfonate <=> Coenzyme M 7-mercaptoheptanoylthreonine-phosphate heterodisulfide + Methane (R04541, EC 2.8.4.1). Catalysed by methyl-coenzyme M reductase alpha subunit: MMALV_04000; methyl-coenzyme M reductase beta subunit: MMALV_03970; methyl-coenzyme M reductase gamma subunit: MMALV_03990.
3) Coenzyme M 7-mercaptoheptanoylthreonine-phosphate heterodisulfide <=> Coenzyme B. Coenzyme B + Coenzyme M + 2 Oxidized ferredoxin <=> Coenzyme M 7-mercaptoheptanoylthreonine-phosphate heterodisulfide + 2 Reduced ferredoxin + 2 H+ (R11931, EC 1.8.7.3). Catalysed by heterodisulfide reductase subunit A2: MMALV_03030; heterodisulfide reductase subunit B2: MMALV_13660; heterodisulfide reductase subunit C2: MMALV_13670. Alternatively: Coenzyme M 7-mercaptoheptanoylthreonine-phosphate heterodisulfide + Dihydromethanophenazine <=> Coenzyme B + Coenzyme M + Methanophenazine (R04540, EC 1.8.98.1). Catalysed by heterodisulfide reductase subunit D: MMALV_16610. Alternatively: Coenzyme B + Coenzyme M + 2 Coenzyme F420 + 2 Reduced ferredoxin + 2 H+ <=> Coenzyme M 7-mercaptoheptanoylthreonine-phosphate heterodisulfide + 2 Reduced coenzyme F420 + 2 Oxidized ferredoxin (R11928, EC 1.8.98.4). Catalysed by heterodisulfide reductase subunit A2: MMALV_03030; heterodisulfide reductase subunit B2: MMALV_13660; heterodisulfide reductase subunit C2: MMALV_13670. Alternatively: Coenzyme B + Coenzyme M + 2 Reduced ferredoxin + 2 H+ <=> Coenzyme M 7-mercaptoheptanoylthreonine-phosphate heterodisulfide + 2 Oxidized ferredoxin + 2 Hydrogen (R11943, EC 1.8.98.5). Catalysed by heterodisulfide reductase subunit A2: MMALV_03030; heterodisulfide reductase subunit B2: MMALV_13660; heterodisulfide reductase subunit C2: MMALV_13670; F420-non-reducing hydrogenase large subunit: MMALV_03060; F420-non-reducing hydrogenase iron-sulfur subunit: MMALV_03040; F420-non-reducing hydrogenase small subunit: MMALV_03050. Alternatively: Coenzyme B + Coenzyme M + 2 Reduced ferredoxin + 2 CO2 + 2 H+ <=> Coenzyme M 7-mercaptoheptanoylthreonine-phosphate heterodisulfide + 2 Oxidized ferredoxin + 2 Formate (R11944, EC 1.8.98.6). Catalysed by heterodisulfide reductase subunit A2: MMALV_03030; heterodisulfide reductase subunit B2: MMALV_13660; heterodisulfide reductase subunit C2: MMALV_13670; F420-non-reducing hydrogenase iron-sulfur subunit: MMALV_03040.

Reaction sequence 6
1) Chorismate <=> Anthranilate. Chorismate + Ammonia <=> Anthranilate + Pyruvate + H2O (R00985, EC 4.1.3.27). Catalysed by anthranilate synthase component I: MMALV_09320; anthranilate synthase component II: MMALV_09310. Alternatively: Chorismate + L-Glutamine <=> Anthranilate + Pyruvate + L-Glutamate (R00986, EC 4.1.3.27). Catalysed by anthranilate synthase component I: MMALV_09320; anthranilate synthase component II: MMALV_09310.
2) Anthranilate <=> N-(5-Phospho-D-ribosyl)anthranilate. N-(5-Phospho-D-ribosyl)anthranilate + Diphosphate <=> Anthranilate + 5-Phospho-alpha-D-ribose 1-diphosphate (R01073, EC 2.4.2.18). Catalysed by anthranilate phosphoribosyltransferase: MMALV_09300.
3) N-(5-Phospho-D-ribosyl)anthranilate <=> 1-(2-Carboxyphenylamino)-1-deoxy-D-ribulose 5-phosphate (R03509, EC 5.3.1.24). Catalysed by phosphoribosylanthranilate isomerase: MMALV_09280.
4) 1-(2-Carboxyphenylamino)-1-deoxy-D-ribulose 5-phosphate <=> Indoleglycerol phosphate. 1-(2-Carboxyphenylamino)-1-deoxy-D-ribulose 5-phosphate <=> Indoleglycerol phosphate + CO2 + H2O (R03508, EC 4.1.1.48). Catalysed by indole-3-glycerol phosphate synthase: MMALV_09290.
5) Indoleglycerol phosphate <=> L-Tryptophan. L-Serine + Indoleglycerol phosphate <=> L-Tryptophan + D-Glyceraldehyde 3-phosphate + H2O (R02722, EC 4.2.1.20). Catalysed by tryptophan synthase alpha chain: MMALV_09260; tryptophan synthase beta chain: MMALV_09270; tryptophan synthase beta chain: MMALV_00270.

Reaction sequence 7
1) L-Glutamine <=> Carbamoyl phosphate. 2 ATP + L-Glutamine + HCO3- + H2O <=> 2 ADP + Orthophosphate + L-Glutamate + Carbamoyl phosphate (R00575, EC 6.3.5.5). Catalysed by carbamoyl-phosphate synthase large subunit: MMALV_05010; carbamoyl-phosphate synthase small subunit: MMALV_05020.
2) Carbamoyl phosphate <=> N-Carbamoyl-L-aspartate. Carbamoyl phosphate + L-Aspartate <=> Orthophosphate + N-Carbamoyl-L-aspartate (R01397, EC 2.1.3.2). Catalysed by aspartate carbamoyltransferase catalytic subunit: MMALV_12010; aspartate carbamoyltransferase regulatory subunit: MMALV_12020.
3) N-Carbamoyl-L-aspartate <=> (S)-Dihydroorotate. (S)-Dihydroorotate + H2O <=> N-Carbamoyl-L-aspartate (R01993, EC 3.5.2.3). Catalysed by dihydroorotase: MMALV_13600.
4) (S)-Dihydroorotate <=> Orotate. (S)-Dihydroorotate + NAD+ <=> Orotate + H+ + NADH (R01869, EC 1.3.1.14). Catalysed by dihydroorotate dehydrogenase electron transfer subunit: MMALV_07210; dihydroorotate dehydrogenase (NAD+) catalytic subunit: MMALV_07220.
5) Orotate + 5-Phospho-alpha-D-ribose 1-diphosphate <=> Orotidine 5'-phosphate. Orotidine 5'-phosphate + Diphosphate <=> Orotate + 5-Phospho-alpha-D-ribose 1-diphosphate (R01870, EC 2.4.2.10). Catalysed by orotate phosphoribosyltransferase: MMALV_02120.
6) Orotidine 5'-phosphate <=> UMP. Orotidine 5'-phosphate <=> UMP + CO2 (R00965, EC 4.1.1.23). Catalysed by orotidine-5'-phosphate decarboxylase: MMALV_16380.

Reaction sequence 8
1) L-Aspartate <=> 4-Phospho-L-aspartate. Reaction R00480 (MMALV_15030), as in step 1 of reaction sequence 2.
2) 4-Phospho-L-aspartate <=> L-Aspartate 4-semialdehyde. Reaction R02291 (MMALV_04960), as in step 2 of reaction sequence 2.
3) L-Aspartate 4-semialdehyde <=> L-Homoserine. L-Homoserine + NAD+ <=> L-Aspartate 4-semialdehyde + NADH + H+ (R01773, EC 1.1.1.3). Catalysed by homoserine dehydrogenase: MMALV_13300. Alternatively: L-Homoserine + NADP+ <=> L-Aspartate 4-semialdehyde + NADPH + H+ (R01775, EC 1.1.1.3). Catalysed by homoserine dehydrogenase: MMALV_13300.
4) L-Homoserine <=> O-Phospho-L-homoserine. ATP + L-Homoserine <=> ADP + O-Phospho-L-homoserine (R01771, EC 2.7.1.39). Catalysed by homoserine kinase: MMALV_05660.
5) O-Phospho-L-homoserine <=> L-Threonine. O-Phospho-L-homoserine + H2O <=> L-Threonine + Orthophosphate (R01466, EC 4.2.3.1). Catalysed by threonine synthase: MMALV_05670.

Reaction sequence 9 (genes listed for only part of it)
1) Uridine <=> alpha-D-Ribose 1-phosphate. Reaction R01876. No gene is listed for this step.
2) New starting compound: Guanosine <=> alpha-D-Ribose 1-phosphate. Reaction R02147. No gene is listed for this step.
3) alpha-D-Ribose 1-phosphate <=> D-Ribose 1,5-bisphosphate. Reaction R11535 or R13089. No gene is listed for this step.
4) New starting compound: AMP <=> D-Ribose 1,5-bisphosphate. AMP + Orthophosphate <=> Adenine + D-Ribose 1,5-bisphosphate (R10836, EC 2.4.2.57). Catalysed by AMP phosphorylase: MMALV_01880.
5) New starting compound: CMP <=> D-Ribose 1,5-bisphosphate. CMP + Orthophosphate <=> Cytosine + D-Ribose 1,5-bisphosphate (R10837, EC 2.4.2.57). Catalysed by AMP phosphorylase: MMALV_01880.
6) New starting compound: UMP <=> D-Ribose 1,5-bisphosphate. UMP + Orthophosphate <=> Uracil + D-Ribose 1,5-bisphosphate (R10838, EC 2.4.2.57). Catalysed by AMP phosphorylase: MMALV_01880.
7) D-Ribose 1,5-bisphosphate <=> D-Ribulose 1,5-bisphosphate (R10555, EC 5.3.1.29). Catalysed by ribose 1,5-bisphosphate isomerase: MMALV_01860.
8) D-Ribulose 1,5-bisphosphate <=> 3-Phospho-D-glycerate. D-Ribulose 1,5-bisphosphate + Oxygen <=> 3-Phospho-D-glycerate + 2-Phosphoglycolate (R03140, EC 4.1.1.39). Catalysed by ribulose-bisphosphate carboxylase large chain: MMALV_01870.
9) From the product of step 7: D-Ribulose 1,5-bisphosphate <=> D-Ribulose 1-phosphate. Reaction R13090. No gene is listed for this step.
10) D-Ribulose 1-phosphate <=> Glycerone phosphate. D-Ribulose 1-phosphate <=> Glycerone phosphate + Glycolaldehyde (R12696, EC 4.1.2.17). Catalysed by L-fuculose-phosphate aldolase: MMALV_02300.

Reaction sequence 10
1) L-Glutamate <=> N-Acetyl-L-glutamate. Acetyl-CoA + L-Glutamate <=> CoA + N-Acetyl-L-glutamate (R00259, EC 2.3.1.1). Catalysed by glutamate N-acetyltransferase / amino-acid N-acetyltransferase: MMALV_06150; N-acetylglutamate synthase: MMALV_04180.
2) N-Acetyl-L-glutamate <=> N-Acetyl-L-glutamate 5-phosphate. ATP + N-Acetyl-L-glutamate <=> ADP + N-Acetyl-L-glutamate 5-phosphate (R02649, EC 2.7.2.8). Catalysed by acetylglutamate kinase: MMALV_06160.
3) N-Acetyl-L-glutamate 5-phosphate <=> N-Acetyl-L-glutamate 5-semialdehyde. N-Acetyl-L-glutamate 5-semialdehyde + Orthophosphate + NADP+ <=> N-Acetyl-L-glutamate 5-phosphate + NADPH + H+ (R03443, EC 1.2.1.38). Catalysed by N-acetyl-gamma-glutamyl-phosphate reductase: MMALV_06140.
4) N-Acetyl-L-glutamate 5-semialdehyde <=> N-Acetylornithine. N-Acetylornithine + 2-Oxoglutarate <=> N-Acetyl-L-glutamate 5-semialdehyde + L-Glutamate (R02283, EC 2.6.1.11). Catalysed by acetylornithine/N-succinyldiaminopimelate aminotransferase: MMALV_06170.
5) N-Acetylornithine <=> L-Ornithine. N-Acetylornithine + L-Glutamate <=> L-Ornithine + N-Acetyl-L-glutamate (R02282, EC 2.3.1.35). Catalysed by glutamate N-acetyltransferase / amino-acid N-acetyltransferase: MMALV_06150.

Reaction sequence 11
1) UMP <=> UDP. ATP + UMP <=> ADP + UDP (R00158, EC 2.7.4.22). Catalysed by uridylate kinase: MMALV_13920.
2) UDP <=> UTP. ATP + UDP <=> ADP + UTP (R00156, EC 2.7.4.6). Catalysed by nucleoside-diphosphate kinase: MMALV_01070.
3) UTP <=> CTP. ATP + UTP + Ammonia <=> ADP + Orthophosphate + CTP (R00571, EC 6.3.4.2). Catalysed by CTP synthase: MMALV_03230. Alternatively: ATP + UTP + L-Glutamine + H2O <=> ADP + Orthophosphate + CTP + L-Glutamate (R00573, EC 6.3.4.2). Catalysed by CTP synthase: MMALV_03230.
4) CTP <=> CDP. ATP + CDP <=> ADP + CTP (R00570, EC 2.7.4.6). Catalysed by nucleoside-diphosphate kinase: MMALV_01070.

Reaction sequence 12
1) IMP <=> N6-(1,2-Dicarboxyethyl)-AMP. GTP + IMP + L-Aspartate <=> GDP + Orthophosphate + N6-(1,2-Dicarboxyethyl)-AMP (R01135, EC 6.3.4.4). Catalysed by adenylosuccinate synthase: MMALV_10030.
2) N6-(1,2-Dicarboxyethyl)-AMP <=> AMP. N6-(1,2-Dicarboxyethyl)-AMP <=> Fumarate + AMP (R01083, EC 4.3.2.2). Catalysed by adenylosuccinate lyase: MMALV_07730.
3) AMP <=> ADP. ATP + AMP <=> 2 ADP (R00127, EC 2.7.4.3). Catalysed by adenylate kinase: MMALV_13800; adenylate kinase: MMALV_00610.
4) ADP <=> ATP. ATP + NDP <=> ADP + Nucleoside triphosphate (R00331, EC 2.7.4.6). Catalysed by nucleoside-diphosphate kinase: MMALV_01070.

Reaction sequence 13
1) Tetrahydrofolate <=> 5,10-Methylenetetrahydrofolate. 5,10-Methylenetetrahydrofolate + Glycine + H2O <=> Tetrahydrofolate + L-Serine (R00945, EC 2.1.2.1). Catalysed by glycine hydroxymethyltransferase: MMALV_10170.
2) 5,10-Methylenetetrahydrofolate <=> 5,10-Methenyltetrahydrofolate. 5,10-Methylenetetrahydrofolate + NADP+ <=> 5,10-Methenyltetrahydrofolate + NADPH (R01220, EC 1.5.1.5). Catalysed by methylenetetrahydrofolate dehydrogenase (NADP+) / methenyltetrahydrofolate cyclohydrolase: MMALV_01900.
3) 5,10-Methenyltetrahydrofolate <=> 10-Formyltetrahydrofolate. 5,10-Methenyltetrahydrofolate + H2O <=> 10-Formyltetrahydrofolate + H+ (R01655, EC 3.5.4.9). Catalysed by methylenetetrahydrofolate dehydrogenase (NADP+) / methenyltetrahydrofolate cyclohydrolase: MMALV_01900.
4) 10-Formyltetrahydrofolate <=> Tetrahydrofolate. Tetrahydrofolate + Formate + ATP <=> ADP + Orthophosphate + 10-Formyltetrahydrofolate (R00943, EC 6.3.4.3). Catalysed by formate--tetrahydrofolate ligase: MMALV_10510.

Reaction sequence 14 (genes listed for only part of it)
1) D-Fructose 6-phosphate + D-Glyceraldehyde 3-phosphate <=> D-Erythrose 4-phosphate + D-Xylulose 5-phosphate (R01067, EC 2.2.1.1). Catalysed by transketolase: MMALV_01800, MMALV_01810.
2) D-Erythrose 4-phosphate + D-Fructose 6-phosphate <=> Sedoheptulose 7-phosphate + D-Glyceraldehyde 3-phosphate. Sedoheptulose 7-phosphate + D-Glyceraldehyde 3-phosphate <=> D-Erythrose 4-phosphate + D-Fructose 6-phosphate (R08575, EC 2.2.1.2). Catalysed by transaldolase: MMALV_01820.
3) Sedoheptulose 7-phosphate + D-Glyceraldehyde 3-phosphate <=> D-Ribose 5-phosphate + D-Xylulose 5-phosphate (R01641, EC 2.2.1.1). Catalysed by transketolase: MMALV_01800, MMALV_01810.
4) D-Xylulose 5-phosphate <=> D-Ribulose 5-phosphate. D-Ribulose 5-phosphate <=> D-Xylulose 5-phosphate (R01529, EC 5.1.3.1). Catalysed by ribulose-phosphate 3-epimerase: MMALV_04660.
5) D-Ribulose 5-phosphate <=> D-Ribose 5-phosphate. Reaction R01056. No gene is listed for this step.

Reaction sequence 15
1) 3-Methyl-2-oxobutanoic acid + Acetyl-CoA <=> alpha-Isopropylmalate. alpha-Isopropylmalate + CoA <=> Acetyl-CoA + 3-Methyl-2-oxobutanoic acid + H2O (R01213, EC 2.3.3.13). Catalysed by 2-isopropylmalate synthase: MMALV_05860, MMALV_13310.
2) alpha-Isopropylmalate => (2R,3S)-3-Isopropylmalate. alpha-Isopropylmalate <=> 2-Isopropylmaleate + H2O (R03968, EC 4.2.1.33). Catalysed by 3-isopropylmalate/(R)-2-methylmalate dehydratase large subunit: MMALV_05870; 3-isopropylmalate/(R)-2-methylmalate dehydratase small subunit: MMALV_05880. Then: (2R,3S)-3-Isopropylmalate <=> 2-Isopropylmaleate + H2O (R04001, EC 4.2.1.33). Catalysed by 3-isopropylmalate/(R)-2-methylmalate dehydratase large subunit: MMALV_05870; 3-isopropylmalate/(R)-2-methylmalate dehydratase small subunit: MMALV_05880.
3) (2R,3S)-3-Isopropylmalate <=> 4-Methyl-2-oxopentanoate. (2R,3S)-3-Isopropylmalate + NAD+ <=> (2S)-2-Isopropyl-3-oxosuccinate + NADH + H+ (R04426, EC 1.1.1.85). Catalysed by 3-isopropylmalate dehydrogenase: MMALV_05890. Then: 4-Methyl-2-oxopentanoate + CO2 <=> (2S)-2-Isopropyl-3-oxosuccinate (R01652). Non-enzymatic.

Reaction sequence 16
1) D-Glucose 1-phosphate <=> dTDP-glucose. dTTP + D-Glucose 1-phosphate <=> Diphosphate + dTDP-glucose (R02328, EC 2.7.7.24). Catalysed by glucose-1-phosphate thymidylyltransferase: MMALV_00940, MMALV_05290.
2) dTDP-glucose <=> dTDP-4-oxo-6-deoxy-D-glucose. dTDP-glucose <=> dTDP-4-oxo-6-deoxy-D-glucose + H2O (R06513, EC 4.2.1.46). Catalysed by dTDP-glucose 4,6-dehydratase: MMALV_00960.
3) dTDP-4-oxo-6-deoxy-D-glucose <=> dTDP-4-dehydro-beta-L-rhamnose (R06514, EC 5.1.3.13). Catalysed by dTDP-4-dehydrorhamnose 3,5-epimerase: MMALV_00950.
4) dTDP-4-dehydro-beta-L-rhamnose <=> dTDP-L-rhamnose. dTDP-L-rhamnose + NADP+ <=> dTDP-4-dehydro-beta-L-rhamnose + NADPH + H+ (R02777, EC 1.1.1.133). Catalysed by dTDP-4-dehydrorhamnose reductase: MMALV_00970.

Reaction sequence 17
1) 5-(2-Hydroxyethyl)-4-methylthiazole <=> 4-Methyl-5-(2-phosphooxyethyl)thiazole. ATP + 5-(2-Hydroxyethyl)-4-methylthiazole <=> ADP + 4-Methyl-5-(2-phosphooxyethyl)thiazole (R04448, EC 2.7.1.50). Catalysed by hydroxyethylthiazole kinase: MMALV_06040.
2) New starting compound: 4-Amino-5-hydroxymethyl-2-methylpyrimidine <=> 4-Amino-2-methyl-5-(phosphooxymethyl)pyrimidine. ATP + 4-Amino-5-hydroxymethyl-2-methylpyrimidine <=> ADP + 4-Amino-2-methyl-5-(phosphooxymethyl)pyrimidine (R03471, EC 2.7.1.49). Catalysed by hydroxymethylpyrimidine kinase / phosphomethylpyrimidine kinase / thiamine-phosphate diphosphorylase: MMALV_06080.
3) 4-Amino-2-methyl-5-(phosphooxymethyl)pyrimidine <=> 4-Amino-5-hydroxymethyl-2-methylpyrimidine diphosphate. Reaction R04509 (MMALV_06080), as in step 7 of reaction sequence 3.
4) 4-Amino-5-hydroxymethyl-2-methylpyrimidine diphosphate + 4-Methyl-5-(2-phosphooxyethyl)thiazole <=> Thiamin monophosphate. 4-Amino-5-hydroxymethyl-2-methylpyrimidine diphosphate + 4-Methyl-5-(2-phosphooxyethyl)thiazole <=> Diphosphate + Thiamin monophosphate (R03223, EC 2.5.1.3). Catalysed by thiamine-phosphate pyrophosphorylase: MMALV_06030; hydroxymethylpyrimidine kinase / phosphomethylpyrimidine kinase / thiamine-phosphate diphosphorylase: MMALV_06080.

Reaction sequence 18
1) Dimethylallyl diphosphate + Isopentenyl diphosphate <=> Geranyl diphosphate. Dimethylallyl diphosphate + Isopentenyl diphosphate <=> Diphosphate + Geranyl diphosphate (R01658, EC 2.5.1.1). Catalysed by geranylgeranyl diphosphate synthase, type I: MMALV_14510.
2) Geranyl diphosphate + Isopentenyl diphosphate <=> trans,trans-Farnesyl diphosphate. Geranyl diphosphate + Isopentenyl diphosphate <=> Diphosphate + trans,trans-Farnesyl diphosphate (R02003, EC 2.5.1.10). Catalysed by geranylgeranyl diphosphate synthase, type I: MMALV_14510.
3) trans,trans-Farnesyl diphosphate + Isopentenyl diphosphate <=> Geranylgeranyl diphosphate. trans,trans-Farnesyl diphosphate + Isopentenyl diphosphate <=> Diphosphate + Geranylgeranyl diphosphate (R02061, EC 2.5.1.29). Catalysed by geranylgeranyl diphosphate synthase, type I: MMALV_14510.

Reaction sequence 19
1) L-Glutamate <=> L-Glutamyl 5-phosphate. ATP + L-Glutamate <=> ADP + L-Glutamyl 5-phosphate (R00239, EC 2.7.2.11). Catalysed by glutamate 5-kinase: MMALV_15630.
2) L-Glutamyl 5-phosphate <=> L-Glutamate 5-semialdehyde. L-Glutamate 5-semialdehyde + Orthophosphate + NADP+ <=> L-Glutamyl 5-phosphate + NADPH + H+ (R03313, EC 1.2.1.41). Catalysed by glutamate-5-semialdehyde dehydrogenase: MMALV_15640.
3) L-Glutamate 5-semialdehyde <=> (S)-1-Pyrroline-5-carboxylate. L-Glutamate 5-semialdehyde <=> (S)-1-Pyrroline-5-carboxylate + H2O (R03314). Non-enzymatic.
4) (S)-1-Pyrroline-5-carboxylate <=> L-Proline. L-Proline + NADP+ <=> (S)-1-Pyrroline-5-carboxylate + NADPH + H+ (R01251, EC 1.5.1.2). Catalysed by pyrroline-5-carboxylate reductase: MMALV_01950.

Reaction sequence 20
1) Carbamoyl phosphate + L-Ornithine <=> L-Citrulline. Carbamoyl phosphate + L-Ornithine <=> Orthophosphate + L-Citrulline (R01398, EC 2.1.3.3). Catalysed by ornithine carbamoyltransferase: MMALV_03950.
2) L-Citrulline + L-Aspartate <=> N-(L-Arginino)succinate. ATP + L-Citrulline + L-Aspartate <=> AMP + Diphosphate + N-(L-Arginino)succinate (R01954, EC 6.3.4.5). Catalysed by argininosuccinate synthase: MMALV_06120.
3) N-(L-Arginino)succinate <=> L-Arginine + Fumarate. N-(L-Arginino)succinate <=> Fumarate + L-Arginine (R01086, EC 4.3.2.1). Catalysed by argininosuccinate lyase: MMALV_06110.

Reaction sequence 21
1) D-Fructose 6-phosphate <=> D-Mannose 6-phosphate. D-Mannose 6-phosphate <=> D-Fructose 6-phosphate (R00772, EC 5.3.1.8). Catalysed by glucose/mannose-6-phosphate isomerase: MMALV_01010, MMALV_05310.
2) D-Mannose 6-phosphate <=> D-Mannose 1-phosphate (R01818, EC 5.4.2.8). Catalysed by phosphomannomutase / phosphoglucomutase: MMALV_02250.
3) D-Mannose 1-phosphate <=> GDP-mannose. GTP + D-Mannose 1-phosphate <=> Diphosphate + GDP-mannose (R00885, EC 2.7.7.13). Catalysed by mannose-1-phosphate guanylyltransferase: MMALV_00700.

Reaction sequence 22
1) L-Serine <=> O-Acetyl-L-serine. L-Serine + Acetyl-CoA <=> O-Acetyl-L-serine + CoA (R00586, EC 2.3.1.30). Catalysed by serine O-acetyltransferase: MMALV_10360.
2) O-Acetyl-L-serine + Hydrogen sulfide <=> L-Cysteine. O-Acetyl-L-serine + Hydrogen sulfide <=> L-Cysteine + Acetate (R00897, EC 2.5.1.47). Catalysed by cysteine synthase: MMALV_06500, MMALV_09490.

Reaction sequence 23 (genes listed for only part of it)
1) D-Fructose 6-phosphate <=> D-arabino-Hex-3-ulose 6-phosphate. D-arabino-Hex-3-ulose 6-phosphate <=> D-Fructose 6-phosphate (R05339, EC 5.3.1.27). Catalysed by 6-phospho-3-hexuloisomerase: MMALV_14810; 3-hexulose-6-phosphate synthase / 6-phospho-3-hexuloisomerase: MMALV_16840.
2) D-arabino-Hex-3-ulose 6-phosphate <=> D-Ribulose 5-phosphate. D-Ribulose 5-phosphate + Formaldehyde <=> D-arabino-Hex-3-ulose 6-phosphate (R05338, EC 4.1.2.43). Catalysed by 3-hexulose-6-phosphate synthase / 6-phospho-3-hexuloisomerase: MMALV_16840.
3) D-Ribulose 5-phosphate <=> D-Ribose 5-phosphate. Reaction R01056. No gene is listed for this step.

Reaction sequence 24
1) UDP-glucose <=> UDP-alpha-D-galactose (R00291, EC 5.1.3.2). Catalysed by UDP-glucose 4-epimerase: MMALV_05330.
2) UDP-alpha-D-galactose <=> UDP-alpha-D-galactofuranose (R00505, EC 5.4.99.9). Catalysed by UDP-galactopyranose mutase: MMALV_05340.

Reaction sequence 25 (genes listed for only part of it)
1) 5-Phospho-alpha-D-ribose 1-diphosphate + L-Glutamine <=> 5-Phosphoribosylamine. 5-Phosphoribosylamine + Diphosphate + L-Glutamate <=> L-Glutamine + 5-Phospho-alpha-D-ribose 1-diphosphate + H2O (R01072, EC 2.4.2.14). Catalysed by amidophosphoribosyltransferase: MMALV_13560.
2) 5-Phosphoribosylamine <=> 5'-Phosphoribosylglycinamide. ATP + 5-Phosphoribosylamine + Glycine <=> ADP + Orthophosphate + 5'-Phosphoribosylglycinamide (R04144, EC 6.3.4.13). Catalysed by phosphoribosylamine---glycine ligase: MMALV_16330.
3) 5'-Phosphoribosylglycinamide <=> 5'-Phosphoribosyl-N-formylglycinamide. 10-Formyltetrahydrofolate + 5'-Phosphoribosylglycinamide <=> Tetrahydrofolate + 5'-Phosphoribosyl-N-formylglycinamide (R04325, EC 2.1.2.2). Catalysed by phosphoribosylglycinamide formyltransferase 1: MMALV_15280.
4) 5'-Phosphoribosyl-N-formylglycinamide <=> 2-(Formamido)-N1-(5'-phosphoribosyl)acetamidine. ATP + 5'-Phosphoribosyl-N-formylglycinamide + L-Glutamine + H2O <=> ADP + Orthophosphate + 2-(Formamido)-N1-(5'-phosphoribosyl)acetamidine + L-Glutamate (R04463, EC 6.3.5.3). Catalysed by phosphoribosylformylglycinamidine synthase subunit PurS: MMALV_01450; phosphoribosylformylglycinamidine synthase subunit PurQ / glutaminase: MMALV_01470; phosphoribosylformylglycinamidine synthase subunit PurL: MMALV_01460.
5) 2-(Formamido)-N1-(5'-phosphoribosyl)acetamidine <=> Aminoimidazole ribotide. ATP + 2-(Formamido)-N1-(5'-phosphoribosyl)acetamidine <=> ADP + Orthophosphate + Aminoimidazole ribotide (R04208, EC 6.3.3.1). Catalysed by phosphoribosylformylglycinamidine cyclo-ligase: MMALV_16640.
6) Aminoimidazole ribotide <=> 5-Carboxyamino-1-(5-phospho-D-ribosyl)imidazole. Reaction R07404. No gene is listed for this step.
7) 5-Carboxyamino-1-(5-phospho-D-ribosyl)imidazole <=> 1-(5-Phospho-D-ribosyl)-5-amino-4-imidazolecarboxylate (R07405, EC 5.4.99.18). Catalysed by 5-(carboxyamino)imidazole ribonucleotide mutase: MMALV_00360.
8) 1-(5-Phospho-D-ribosyl)-5-amino-4-imidazolecarboxylate <=> 1-(5'-Phosphoribosyl)-5-amino-4-(N-succinocarboxamide)-imidazole. ATP + 1-(5-Phospho-D-ribosyl)-5-amino-4-imidazolecarboxylate + L-Aspartate <=> ADP + Orthophosphate + 1-(5'-Phosphoribosyl)-5-amino-4-(N-succinocarboxamide)-imidazole (R04591, EC 6.3.2.6). Catalysed by phosphoribosylaminoimidazole-succinocarboxamide synthase: MMALV_05760.
9) 1-(5'-Phosphoribosyl)-5-amino-4-(N-succinocarboxamide)-imidazole <=> 1-(5'-Phosphoribosyl)-5-amino-4-imidazolecarboxamide. 1-(5'-Phosphoribosyl)-5-amino-4-(N-succinocarboxamide)-imidazole <=> Fumarate + 1-(5'-Phosphoribosyl)-5-amino-4-imidazolecarboxamide (R04559, EC 4.3.2.2). Catalysed by adenylosuccinate lyase: MMALV_07730.
10) 1-(5'-Phosphoribosyl)-5-amino-4-imidazolecarboxamide <=> 1-(5'-Phosphoribosyl)-5-formamido-4-imidazolecarboxamide. 10-Formyltetrahydrofolate + 1-(5'-Phosphoribosyl)-5-amino-4-imidazolecarboxamide <=> Tetrahydrofolate + 1-(5'-Phosphoribosyl)-5-formamido-4-imidazolecarboxamide (R04560, EC 2.1.2.3). Catalysed by phosphoribosylaminoimidazolecarboxamide formyltransferase / IMP cyclohydrolase: MMALV_01730. Alternatively: Formate + ATP + 1-(5'-Phosphoribosyl)-5-amino-4-imidazolecarboxamide <=> ADP + Orthophosphate + 1-(5'-Phosphoribosyl)-5-formamido-4-imidazolecarboxamide (R06975, EC 6.3.4.23). Catalysed by 5-formaminoimidazole-4-carboxamide-1-(beta)-D-ribofuranosyl 5'-monophosphate synthetase: MMALV_01620, MMALV_13860.
11) 1-(5'-Phosphoribosyl)-5-formamido-4-imidazolecarboxamide <=> IMP. IMP + H2O <=> 1-(5'-Phosphoribosyl)-5-formamido-4-imidazolecarboxamide (R01127, EC 3.5.4.10). Catalysed by phosphoribosylaminoimidazolecarboxamide formyltransferase / IMP cyclohydrolase: MMALV_01730.

Reaction sequence 26
1) CO2 + D-Ribulose 1,5-bisphosphate <=> 3-Phospho-D-glycerate. D-Ribulose 1,5-bisphosphate + CO2 + H2O <=> 2 3-Phospho-D-glycerate (R00024, EC 4.1.1.39). Catalysed by ribulose-bisphosphate carboxylase large chain: MMALV_01870.
2) 3-Phospho-D-glycerate <=> 3-Phospho-D-glyceroyl phosphate. ATP + 3-Phospho-D-glycerate <=> ADP + 3-Phospho-D-glyceroyl phosphate (R01512, EC 2.7.2.3). Catalysed by phosphoglycerate kinase: MMALV_15100.
3) 3-Phospho-D-glyceroyl phosphate <=> D-Glyceraldehyde 3-phosphate. D-Glyceraldehyde 3-phosphate + Orthophosphate + NAD+ <=> 3-Phospho-D-glyceroyl phosphate + NADH + H+ (R01061, EC 1.2.1.59). Catalysed by glyceraldehyde-3-phosphate dehydrogenase (NAD(P)+) (phosphorylating): MMALV_15110. Alternatively: D-Glyceraldehyde 3-phosphate + Orthophosphate + NADP+ <=> 3-Phospho-D-glyceroyl phosphate + NADPH + H+ (R01063, EC 1.2.1.59). Catalysed by glyceraldehyde-3-phosphate dehydrogenase (NAD(P)+) (phosphorylating): MMALV_15110.
4) D-Glyceraldehyde 3-phosphate <=> Glycerone phosphate (R01015, EC 5.3.1.1). Catalysed by triosephosphate isomerase (TIM): MMALV_09930.

This pathway is Metabolic pathways - Methanomethylophilus alvi.
KEGG pathway max01100
Class: Pathway map
